One subsystem of AGORA2 Escherichia coli O157 H7 str EC4191, a genome-scale metabolic model of Escherichia coli O157 H7 str EC4191, version 2.01: 5 reactions and 3 genes.

reaction | equation | compartment | EC | gene rule | PMID
Propanoate:CoA ligase (AMP-forming) irreversible | ATP + H+ + Propionate → Propinol adenylate + Diphosphate | cytosol | - | EC4191_RS0115340 | -
Propinol Adenylate:Coa Ligase (AMP-Forming) Ec:6.2.1.17 Ec:6.2.1.1 | Propinol adenylate + CoA ⇌ AMP + H+ + Propanoyl-CoA | cytosol | 6.2.1.17 | EC4191_RS0115340 | -
ATP:(R)-Glycerate 3-Phosphotransferase Ec:2.7.1.31 | ATP + D-glycerate → 3-Phospho-D-glycerate + ADP + H+ | cytosol | 2.7.1.31 | EC4191_RS0106670 | -
Isocitrate:NADP+ Oxidoreductase (Decarboxylating) Ec:1.1.1.42 | Isocitrate + NADP+ ⇌ oxalatosuccinate(3-) + H+ + NADPH | cytosol | 1.1.1.42 | EC4191_RS0107605 | -
Oxalosuccinate:NADP+ Oxidoreductase (Decarboxylating) Ec:1.1.1.42 | oxalatosuccinate(3-) + H+ → 2-Oxoglutarate + CO2 | cytosol | 1.1.1.42 | EC4191_RS0107605 | -

Subsystem: Unassigned